# Cardiolipin Biosynthesis CL(15:0/a-17:0/a-17:0/i-17:0) (SMP0663229)

Organism: Rattus norvegicus
Category: Metabolite Pathway / Metabolic
Propagated by homology from SMP0222717

## Summary
Cardiolipin (CL) is an important component of the inner mitochondrial membrane where it constitutes about 20% of the total lipid composition. It is essential for the optimal function of numerous enzymes that are involved in mitochondrial energy metabolism (Wikipedia). Cardiolipin biosynthesis occurs mainly in the mitochondria, but there also exists an alternative synthesis route for CDP-diacylglycerol that takes place in the endoplasmic reticulum. This second route may supplement this pathway. All membrane-localized enzymes are coloured dark green in the image. First, dihydroxyacetone phosphate (or glycerone phosphate) from glycolysis is used by the cytosolic enzyme glycerol-3-phosphate dehydrogenase [NAD(+)] to synthesize sn-glycerol 3-phosphate. Second, the mitochondrial outer membrane enzyme glycerol-3-phosphate acyltransferase esterifies an acyl-group to the sn-1 position of sn-glycerol 3-phosphate to form 1-acyl-sn-glycerol 3-phosphate (lysophosphatidic acid or LPA). Third, the enzyme 1-acyl-sn-glycerol-3-phosphate acyltransferase converts LPA into phosphatidic acid (PA or 1,2-diacyl-sn-glycerol 3-phosphate) by esterifying an acyl-group to the sn-2 position of the glycerol backbone. PA is then transferred to the inner mitochondrial membrane to continue cardiolipin synthesis. Fourth, magnesium-dependent phosphatidate cytidylyltransferase catalyzes the conversion of PA into CDP-diacylglycerol. Fifth, CDP-diacylglycerol--glycerol-3-phosphate 3-phosphatidyltransferase synthesizes phosphatidylglycerophosphate (PGP). Sixth, phosphatidylglycerophosphatase and protein-tyrosine phosphatase dephosphorylates PGP to form phosphatidylglycerol (PG). Last, cardiolipin synthase catalyzes the synthesis of cardiolipin by transferring a phosphatidyl group from a second CDP-diacylglycerol to PG. It requires a divalent metal cation cofactor.

## References
PMID 15057822, PMID 22673903, PMID 15489334, PMID 15632090